A KEGG organism pathway
Organism: Escherichia coli O145:H28 RM13516 (EHEC) (Prokaryotes > Bacteria > Enterobacteria > Escherichia)
Derived from the reference map by orthology, which does not show that the pathway is active here.

Reaction sequence 1:
(1) 3,4-Dihydroxyphenylacetate <=> 2-Hydroxy-5-carboxymethylmuconate semialdehyde. 3,4-Dihydroxyphenylacetate + Oxygen <=> 2-Hydroxy-5-carboxymethylmuconate semialdehyde (R03303, EC 1.13.11.15). Catalysed by 3,4-dihydroxyphenylacetate 2,3-dioxygenase: ECRM13516_5320.
(2) 2-Hydroxy-5-carboxymethylmuconate semialdehyde <=> 5-Carboxymethyl-2-hydroxymuconate. 2-Hydroxy-5-carboxymethylmuconate semialdehyde + NAD+ + H2O <=> 5-Carboxymethyl-2-hydroxymuconate + NADH + H+ (R04418, EC 1.2.1.60). Catalysed by 5-carboxymethyl-2-hydroxymuconic-semialdehyde dehydrogenase: ECRM13516_5321.
(3) 5-Carboxymethyl-2-hydroxymuconate <=> 5-Carboxy-2-oxohept-3-enedioate (R04379, EC 5.3.3.10). Catalysed by 5-carboxymethyl-2-hydroxymuconate isomerase: ECRM13516_5319.
(4) 5-Carboxy-2-oxohept-3-enedioate => 2-Hydroxyhepta-2,4-dienedioate. 5-Carboxy-2-oxohept-3-enedioate <=> 2-Hydroxyhepta-2,4-dienedioate + CO2 (R04380, EC 4.1.1.68). Catalysed by 5-oxopent-3-ene-1,2,5-tricarboxylate decarboxylase / 2-hydroxyhepta-2,4-diene-1,7-dioate isomerase: ECRM13516_5322.
(5) 2-Hydroxyhepta-2,4-dienedioate <=> 2-Oxohept-3-enedioate. 2-Oxohept-3-enedioate <=> 2-Hydroxyhepta-2,4-dienedioate (R04134, EC 5.3.3.-). Catalysed by 5-oxopent-3-ene-1,2,5-tricarboxylate decarboxylase / 2-hydroxyhepta-2,4-diene-1,7-dioate isomerase: ECRM13516_5322.

Further reactions:
L-Tyrosine <=> 3-(4-Hydroxyphenyl)pyruvate. L-Tyrosine + 2-Oxoglutarate <=> 3-(4-Hydroxyphenyl)pyruvate + L-Glutamate (R00734, EC 2.6.1.1, 2.6.1.57, 2.6.1.9). Catalysed by aspartate aminotransferase: aspC (ECRM13516_0968); histidinol-phosphate aminotransferase: hisC (ECRM13516_2610); aromatic-amino-acid transaminase: tyrB (ECRM13516_4927).
4-Maleylacetoacetate <=> 4-Fumarylacetoacetate (R03181, EC 5.2.1.2). Catalysed by maleylacetoacetate isomerase: ECRM13516_3725.
3,4-Dihydroxyphenylacetaldehyde => 3,4-Dihydroxyphenylacetate. 3,4-Dihydroxyphenylacetaldehyde + NAD+ + H2O <=> 3,4-Dihydroxyphenylacetate + NADH + H+ (R03300, EC 1.2.1.39). Catalysed by phenylacetaldehyde dehydrogenase: feaB (ECRM13516_1752).
Tyramine => 4-Hydroxyphenylacetaldehyde. Tyramine + H2O + Oxygen <=> 4-Hydroxyphenylacetaldehyde + Ammonia + Hydrogen peroxide (R02382, EC 1.4.3.21). Catalysed by primary-amine oxidase: tynA (ECRM13516_1753).
4-Hydroxyphenylacetaldehyde <=> 4-Hydroxyphenylacetate. 4-Hydroxyphenylacetaldehyde + NAD+ + H2O <=> 4-Hydroxyphenylacetate + NADH + H+ (R02695, EC 1.2.1.39). Catalysed by phenylacetaldehyde dehydrogenase: feaB.
2,5-Dihydroxybenzoate => Maleylpyruvate. 2,5-Dihydroxybenzoate + Oxygen <=> Maleylpyruvate (R02656, EC 1.13.11.4). Catalysed by gentisate 1,2-dioxygenase: ECRM13516_3727.
3-Fumarylpyruvate => Pyruvate + Fumarate. 3-Fumarylpyruvate + H2O <=> Fumarate + Pyruvate (R01085, EC 3.7.1.20). Catalysed by fumarylpyruvate hydrolase: ECRM13516_3726.
4-Hydroxyphenylacetate => 3,4-Dihydroxyphenylacetate. 4-Hydroxyphenylacetate + Oxygen + NADH + H+ <=> 3,4-Dihydroxyphenylacetate + NAD+ + H2O (R02698, EC 1.14.14.9). Catalysed by 4-hydroxyphenylacetate 3-monooxygenase: ECRM13516_5313; flavin reductase (NADH): ECRM13516_5312.
2-Hydroxyhepta-2,4-dienedioate => 2,4-Dihydroxyhept-2-enedioate. 2-Hydroxyhepta-2,4-dienedioate + H2O <=> 2,4-Dihydroxyhept-2-enedioate (R06897, EC 4.2.1.-). Catalysed by 2-oxo-hept-3-ene-1,7-dioate hydratase: ECRM13516_5318.
2,4-Dihydroxyhept-2-enedioate => Succinate semialdehyde. Succinate semialdehyde + Pyruvate <=> 2,4-Dihydroxyhept-2-enedioate (R01647, EC 4.1.2.52). Catalysed by 4-hydroxy-2-oxoheptanedioate aldolase: ECRM13516_5317.
Succinate semialdehyde => Succinate. Succinate semialdehyde + NAD+ + H2O <=> Succinate + NADH + H+ (R00713, EC 1.2.1.16). Catalysed by succinate-semialdehyde dehydrogenase / glutarate-semialdehyde dehydrogenase: gapD (ECRM13516_3365).
Succinate semialdehyde => Succinate. Succinate semialdehyde + NADP+ + H2O <=> Succinate + NADPH + H+ (R00714, EC 1.2.1.16, 1.2.1.79). Catalysed by succinate-semialdehyde dehydrogenase / glutarate-semialdehyde dehydrogenase: gapD.
2-Oxohept-3-enedioate => 2,4-Dihydroxyhept-2-enedioate. 2-Oxohept-3-enedioate + H2O <=> 2,4-Dihydroxyhept-2-enedioate (R04132, EC 4.2.1.-). Catalysed by 2-oxo-hept-3-ene-1,7-dioate hydratase: ECRM13516_5318.
Dopamine => 3,4-Dihydroxyphenylacetaldehyde. Dopamine + H2O + Oxygen <=> 3,4-Dihydroxyphenylacetaldehyde + Ammonia + Hydrogen peroxide (R04300, EC 1.4.3.21). Catalysed by primary-amine oxidase: tynA.
3-Hydroxyphenylacetate => 3,4-Dihydroxyphenylacetate. 3-Hydroxyphenylacetate + Oxygen + NADH + H+ <=> 3,4-Dihydroxyphenylacetate + NAD+ + H2O (R03299, EC 1.14.14.9). Catalysed by 4-hydroxyphenylacetate 3-monooxygenase: ECRM13516_5313; flavin reductase (NADH): ECRM13516_5312.
(R)-3-(4-Hydroxyphenyl)lactate <=> 3-(4-Hydroxyphenyl)pyruvate. (R)-3-(4-Hydroxyphenyl)lactate + NAD+ <=> 3-(4-Hydroxyphenyl)pyruvate + NADH + H+ (R03337, EC 1.1.1.237). Catalysed by hydroxycarboxylate dehydrogenase B: ybiC (ECRM13516_0833).
(R)-3-(4-Hydroxyphenyl)lactate <=> 3-(4-Hydroxyphenyl)pyruvate. (R)-3-(4-Hydroxyphenyl)lactate + NADP+ <=> 3-(4-Hydroxyphenyl)pyruvate + NADPH + H+ (R03339, EC 1.1.1.237). Catalysed by hydroxycarboxylate dehydrogenase B: ybiC.
3,4-Dihydroxyphenylethyleneglycol <=> 3,4-Dihydroxymandelaldehyde. 3,4-Dihydroxyphenylethyleneglycol + NAD+ <=> 3,4-Dihydroxymandelaldehyde + NADH + H+ (R04880, EC 1.1.1.1). Catalysed by S-(hydroxymethyl)glutathione dehydrogenase / alcohol dehydrogenase: adhC (ECRM13516_0336); acetaldehyde dehydrogenase / alcohol dehydrogenase: adhE (ECRM13516_1567); alcohol dehydrogenase, propanol-preferring: adhP (ECRM13516_1834); alcohol dehydrogenase: yiaY (ECRM13516_4380).

Name of this pathway: Tyrosine metabolism - Escherichia coli O145:H28 RM13516 (EHEC)
KEGG pathway ecoh00350
Class: Metabolism > Amino acid metabolism

Modules complete in this genome:
Homoprotocatechuate degradation, homoprotocatechuate => 2-oxohept-3-enedioate (M00533)
